One subsystem of Lactobacillus salivarius strain KLW010 (Tjmoutinho/Lactobacillus), a genome-scale metabolic model of Ligilactobacillus salivarius: 4 reactions and 5 genes.
The model file names no subsystems; reactions are grouped by the subsystem or pathway that their identifiers have in BiGG, VMH, KEGG or MetaCyc, so a group may be only a fragment of its pathway.

- H2O + Cys-Gly <-> Glycine + L-Cysteine in the cytosol. L-cysteinylglycine dipeptidase (EC 3.4.11.1, 3.4.11.2, 3.4.11.23), encoded by 1624__SBML_DOTdSBML_DOT__peg_._1377 or 1624__SBML_DOTdSBML_DOT__peg_._230.
- ATP + L-Glutamate + L-Cysteine -> ADP + Phosphate + H+ + gamma-Glutamylcysteine in the cytosol. L-Glutamate:L-cysteine gamma-ligase (ADP-forming) (EC 6.3.2.2), encoded by 1624__SBML_DOTdSBML_DOT__peg_._1611.
- L-Glutamate + Cys-Gly -> H2O + GSH in the cytosol. glutathione gamma-glutamylaminopeptidase (EC 2.3.2.2, 3.4.19.13), no gene assigned.
- 2 GSH + H2S2O3 <-> H+ + Sulfite + Oxidized glutathione + H2S in the cytosol. Thiosulfate:thiol sulfurtransferase (EC 2.8.1.3), encoded by 1624__SBML_DOTdSBML_DOT__peg_._1706 or 1624__SBML_DOTdSBML_DOT__peg_._921.

Genes: 1624__SBML_DOTdSBML_DOT__peg_._1611, 1624__SBML_DOTdSBML_DOT__peg_._1377, 1624__SBML_DOTdSBML_DOT__peg_._230, 1624__SBML_DOTdSBML_DOT__peg_._1706, 1624__SBML_DOTdSBML_DOT__peg_._921

Subsystem: Glutathione metabolism